Ethylbenzene degradation in Lactococcus lactis subsp. cremoris (strain SK11)
Subsystem of Path2Models BMID000000141638, a genome-scale metabolic model of Lactococcus lactis subsp. cremoris (strain SK11). It holds 1 reaction and 4 genes.
The model assigns no subsystems; reactions are grouped by the KEGG pathway of their KEGG reaction, so a group may be only a fragment of its pathway. Arrows are two-way because the pipeline did not curate directions.

1. R05506, EC 2.3.1.-, 2.3.1.16
   CoA + 3-oxo-3-phenylpropionyl-CoA ⇌ acetyl-CoA(4-) + benzoyl-CoA  (intracellular)
   Genes: LACR_0044 or LACR_0083 or LACR_0233 or LACR_1408

Genes: LACR_0044, LACR_0083, LACR_0233, LACR_1408